525368.3 (emmamglass/ProbioticsAndWomensHealth): Starch and sucrose metabolism
Organism: Mycobacterium parascrofulaceum ATCC BAA-614
16 reactions and 31 genes.
The model file names no subsystems; reactions are grouped by the subsystem or pathway that their identifiers have in BiGG, VMH, KEGG or MetaCyc, so a group may be only a fragment of its pathway.
Identifiers like mid:MIP_01352 are KEGG genes, often of other species, which seem to stand in for this genome's matching genes.

reaction | equation | compartment | EC | gene rule | PMID
UDP glucuronic epimerase | UDPglucuronate <-> UDPgalacturonate | cytosol | 5.1.3.6 | mid:MIP_01352 or deo:CAY53_10930 or mpa:MAP_1657 | -
Udp-Glucuronate Decarboxylase | H+ + UDPglucuronate -> UDP-xylose + CO2 | cytosol | 4.1.1.35 | mshg:MSG_04022 | -
beta-D-Glucose 1-phosphate 1,6-phosphomutase | beta-D-Glucose 1-phosphate <-> beta-D-Glucose 6-phosphate | cytosol | 5.4.2.6 | tim:GMBLW1_10640 | -
maltose glucohydrolase | Maltose + H2O <-> 2 ALPHA-D-GLUCOSE | cytosol | 3.2.1.20 | dco:SAMEA4475696_1400 or myo:OEM_15640 or sna:Snas_3307 | -
R06088 | H2O + Sucrose <-> FRUCTOSE + ALPHA-D-GLUCOSE | cytosol | 3.2.1.20, 3.2.1.26, 3.2.1.48 | dco:SAMEA4475696_1400 or myo:OEM_15640 or sna:Snas_3307 | -
Alpha,Alpha-Trehalose:Orthophosphate Beta-D-Glucosyltransferase | beta-D-Glucose 1-phosphate + ALPHA-D-GLUCOSE -> Phosphate + TRHL | cytosol | 2.4.1.64 | mao:MAP4_0285 | -
R06228 | Trehalose 6-phosphate + H2O <-> TRHL + Phosphate | cytosol | 3.1.3.12 | msao:MYCSP_02465 or mmal:CKJ54_20080 or chn:A605_12045 or wch:wcw_0140 or miz:BAB75_03510 or nsr:NS506_01225 or mpa:MAP_3478 | -
Maltose alpha-D-glucosylmutase | Maltose <-> TRHL | cytosol | 5.4.99.16 | myo:OEM_50350 | -
Alpha,Alpha-Trehalase (Vacuolar) | H2O + TRHL <-> 2 D-Glucose | cytosol | 3.2.1.28 | mcv:BN43_31186 | -
D-Glucoside glucohydrolase | D-Glucoside + H2O <-> ROH + D-Glucose | cytosol | 3.2.1.21 | mchi:AN480_25510 or psei:GCE65_08370 or lxy:O159_27230 or mfol:DXT68_14260 | -
Hexokinase | ATP + FRUCTOSE <-> ADP + H+ + 6-O-phosphonato-beta-D-fructofuranose | cytosol | 2.7.1.1, 2.7.1.4 | micg:GJV80_01630 | -
1,4-alpha-D-Glucan:orthophosphate alpha-D-glucosyltransferase | Glucose-1-phosphate + Amylose <-> Starch + Phosphate | cytosol | 2.4.1.1 | mmal:CKJ54_06810 or mlu:Mlut_11750 or mshg:MSG_01462 or mchi:AN480_14490 or mgi:Mflv_0996 | -
Adenosine Diphosphate Glucose Pyrophosphorylase | ATP + Glucose-1-phosphate -> ADPglucose + PPi | cytosol | 2.7.7.27 | mav:MAV_1358 | -
Cellobiose Glucohydrolase | CELB + H2O <-> 2 beta-D-Glucose | cytosol | 3.2.1.21 | mchi:AN480_25510 or psei:GCE65_08370 or lxy:O159_27230 or mfol:DXT68_14260 | -
ATP:alpha-maltose 1-phosphotransferase | ATP + Maltose <-> 4-O-alpha-D-glucopyranosyl-1-O-phosphonato-alpha-D-glucopyranose + ADP + H+ | cytosol | 2.7.1.175 | mpa:MAP_3529 | -
Udpglucose:D-Glucose-6-Phosphate 1-Alpha-D-Glucosyltransferase, Nucleus | UDP-glucose + 6-O-phosphonato-alpha-D-glucopyranose <-> UDP + Trehalose 6-phosphate | cytosol | 2.4.1.15 | myo:OEM_05830 | -